Clostridium acetobutylicum ATCC 824 (ModelSEED/ProjectNotebooks): Peptidoglycan biosynthesis
Organism: Clostridium acetobutylicum ATCC 824
5 reactions and 4 genes.
The model file names no subsystems; reactions are grouped by the subsystem or pathway that their identifiers have in BiGG, VMH, KEGG or MetaCyc, so a group may be only a fragment of its pathway.

1. Undecaprenyl-diphosphate phosphohydrolase (rxn03901), EC 3.6.1.27
   H2O + Bactoprenyl diphosphate -> Undecaprenylphosphate + Phosphate + H+  (cytosol)
   Genes: peg_670 or peg_1128

2. UDPMurAc(oyl-L-Ala-D-gamma-Glu-L-Lys-D-Ala-D-Ala):undecaprenyl- (rxn03904), EC 2.7.8.13
   UDP-N-acetylmuramoyl-L-alanyl-D-glutamyl-6-carboxy-L-lysyl-D-alanyl- D-alanine + Undecaprenylphosphate <-> UMP + Undecaprenyl-diphospho-N-acetylmuramoyl-L-alanyl-D-glutamyl-meso-2-6-diaminopimeloyl-D-alanyl-D-alanine  (cytosol)
   Genes: peg_2274

3. UDPMurAc(oyl-L-Ala-D-gamma-Glu-L-Lys-D-Ala-D-Ala):undecaprenyl- (rxn03903), EC 2.7.8.13
   Undecaprenylphosphate + UDPMurAc(oyl-L-Ala-D-gamma-Glu-L-Lys-D-Ala-D-Ala) <-> UMP + MurAc(oyl-L-Ala-D-gamma-Glu-L-Lys-D-Ala-D-Ala)-diphospho- undecaprenol  (cytosol)
   Genes: peg_2274

4. UDP-N-acetylglucosamine-N-acetylmuramyl-(pentapeptide)pyrophosphoryl-undecaprenol N-acetylglucosamine transferase (rxn03933), EC 2.4.1.227
   UDP-N-acetylglucosamine + MurAc(oyl-L-Ala-D-gamma-Glu-L-Lys-D-Ala-D-Ala)-diphospho- undecaprenol <-> Undecaprenyl-diphospho-N-acetylmuramoyl-(N-acetylglucosamine)-L-alanyl-gamma-D-glutamyl-L-lysyl-D-alanyl-D-alanine + UDP  (cytosol)
   Genes: peg_2377

5. UDP-N-acetylglucosamine-N-acetylmuramyl-(pentapeptide)pyrophosphoryl-undecaprenol N-acetylglucosamine transferase (rxn03408), EC 2.4.1.227
   UDP-N-acetylglucosamine + Undecaprenyl-diphospho-N-acetylmuramoyl-L-alanyl-D-glutamyl-meso-2-6-diaminopimeloyl-D-alanyl-D-alanine <-> UDP + Undecaprenyl-diphospho-N-acetylmuramoyl--N-acetylglucosamine-L-ala-D-glu-meso-2-6-diaminopimeloyl-D-ala-D-ala  (cytosol)
   Genes: peg_2377

Genes: peg_2377, peg_670, peg_1128, peg_2274